# Cardiolipin Biosynthesis CL(18:4(6Z,9Z,12Z,15Z)/22:6(4Z,7Z,10Z,13Z,16Z,19Z)/18:1(9Z)/22:6(4Z,7Z,10Z,13Z,16Z,19Z)) (SMP0255923)

Organism: Homo sapiens
Category: Metabolite Pathway / Metabolic

## Description
Cardiolipin (CL) is an important component of the inner mitochondrial membrane where it constitutes about 20% of the total lipid composition. It is essential for the optimal function of numerous enzymes that are involved in mitochondrial energy metabolism (Wikipedia). Cardiolipin biosynthesis occurs mainly in the mitochondria, but there also exists an alternative synthesis route for CDP-diacylglycerol that takes place in the endoplasmic reticulum. This second route may supplement this pathway. All membrane-localized enzymes are coloured dark green in the image. First, dihydroxyacetone phosphate (or glycerone phosphate) from glycolysis is used by the cytosolic enzyme glycerol-3-phosphate dehydrogenase [NAD(+)] to synthesize sn-glycerol 3-phosphate. Second, the mitochondrial outer membrane enzyme glycerol-3-phosphate acyltransferase esterifies an acyl-group to the sn-1 position of sn-glycerol 3-phosphate to form 1-acyl-sn-glycerol 3-phosphate (lysophosphatidic acid or LPA). Third, the enzyme 1-acyl-sn-glycerol-3-phosphate acyltransferase converts LPA into phosphatidic acid (PA or 1,2-diacyl-sn-glycerol 3-phosphate) by esterifying an acyl-group to the sn-2 position of the glycerol backbone. PA is then transferred to the inner mitochondrial membrane to continue cardiolipin synthesis. Fourth, magnesium-dependent phosphatidate cytidylyltransferase catalyzes the conversion of PA into CDP-diacylglycerol. Fifth, CDP-diacylglycerol--glycerol-3-phosphate 3-phosphatidyltransferase synthesizes phosphatidylglycerophosphate (PGP). Sixth, phosphatidylglycerophosphatase and protein-tyrosine phosphatase dephosphorylates PGP to form phosphatidylglycerol (PG). Last, cardiolipin synthase catalyzes the synthesis of cardiolipin by transferring a phosphatidyl group from a second CDP-diacylglycerol to PG. It requires a divalent metal cation cofactor.

## Proteins
Glycerol-3-phosphate dehydrogenase [NAD(+)], cytoplasmic (GPD1, P21695); 1-Acyl-sn-glycerol-3-phosphate acyltransferase epsilon (AGPAT5, Q9NUQ2); Phosphatidate cytidylyltransferase 2 (CDS2, O95674); CDP-diacylglycerol--glycerol-3-phosphate 3-phosphatidyltransferase, mitochondrial (PGS1, Q32NB8); Phosphatidylglycerophosphatase and protein-tyrosine phosphatase 1 (PTPMT1, Q8WUK0); Cardiolipin synthase (CRLS1, Q9UJA2); Glycerol-3-phosphate acyltransferase

## Genes in the diagram
GPAM

## Metabolites
CDP-DG(18:1(9Z)/22:6(4Z,7Z,10Z,13Z,16Z,19Z)); Coenzyme A; Cytidine monophosphate; Cytidine triphosphate; Dihydroxyacetone phosphate; Docosahexaenoyl-CoA; Glycerol 3-phosphate; Hydrogen Ion; LysoPA(18:4(6Z,9Z,12Z,15Z)/0:0); NAD; NADH; PA(18:4(6Z,9Z,12Z,15Z)/22:6(4Z,7Z,10Z,13Z,16Z,19Z)); PG(16:0/16:0); Phosphate; Pyrophosphate; Stearidonoyl-CoA; Water

## Reactions among these elements
1. Dihydroxyacetone phosphate + NADH => Glycerol 3-phosphate + NAD; catalysed by Glycerol-3-phosphate dehydrogenase [NAD(+)], cytoplasmic (GPD1)
2. Stearidonoyl-CoA + Glycerol 3-phosphate => Coenzyme A + LysoPA(18:4(6Z,9Z,12Z,15Z)/0:0); catalysed by Glycerol-3-phosphate acyltransferase (GPAM)
3. LysoPA(18:4(6Z,9Z,12Z,15Z)/0:0) + Docosahexaenoyl-CoA => Coenzyme A + PA(18:4(6Z,9Z,12Z,15Z)/22:6(4Z,7Z,10Z,13Z,16Z,19Z)); catalysed by 1-Acyl-sn-glycerol-3-phosphate acyltransferase epsilon

## References
PMID 16678169, PMID 21173190, PMID 22409430, PMID 18238778, PMID 16460752, PMID 24549054, PMID 7772607, PMID 14702039, PMID 17974005